# Aminobenzoate degradation - Vibrio coralliilyticus OCN014
KEGG pathway vct00627
Organism: Vibrio coralliilyticus OCN014 (Prokaryotes > Bacteria > other Gammaproteobacteria > Vibrio)
Genes are placed on KEGG's reference pathway by orthology. The organism may not use every step.
Only part of this genome's gene assignments is listed here.
Class: Metabolism > Xenobiotics biodegradation and metabolism

Reactions
  Phenol => 4-Hydroxybenzoate. 4-Hydroxybenzoate <=> Phenol + CO2 (R01238, EC 4.1.1.61). Catalysed by flavin prenyltransferase: JV59_26240.
  3-Hydroxy-5-oxohexanoate => 3-Hydroxy-5-oxohexanoyl-CoA. 3-Hydroxy-5-oxohexanoate + Acetyl-CoA <=> 3-Hydroxy-5-oxohexanoyl-CoA + Acetate (R07832, EC 2.8.3.8). Catalysed by acetate CoA/acetoacetate CoA-transferase beta subunit: JV59_29560.
